# DNA replication - Neorhizobium sp. NCHU2750
KEGG pathway nen03030
Organism: Neorhizobium sp. NCHU2750 (Prokaryotes > Bacteria > Alphaproteobacteria > Neorhizobium)
Derived from the reference map by orthology, which does not show that the pathway is active here.
Class: Genetic Information Processing > Replication and repair

A complex network of interacting proteins and enzymes is required for DNA replication. Generally, DNA replication follows a multistep enzymatic pathway. At the DNA replication fork, a DNA helicase (DnaB or MCM complex) precedes the DNA synthetic machinery and unwinds the duplex parental DNA in cooperation with the SSB or RPA. On the leading strand, replication occurs continuously in a 5 to 3 direction, whereas on the lagging strand, DNA replication occurs discontinuously by synthesis and joining of short Okazaki fragments. In prokaryotes, the leading strand replication apparatus consists of a DNA polymerase (pol III core), a sliding clamp (beta), and a clamp loader (gamma delta complex). The DNA primase (DnaG) is needed to form RNA primers. Normally, during replication of the lagging-strand DNA template, an RNA primer is removed either by an RNase H or by the 5 to 3 exonuclease activity of DNA pol I, and the DNA ligase joins the Okazaki fragments. In eukaryotes, three DNA polymerases (alpha, delta, and epsilon) have been identified. DNA primase forms a permanent complex with DNA polymerase alpha. PCNA and RFC function as a clamp and a clamp loader. FEN 1 and RNase H1 remove the RNA from the Okazaki fragments and DNA ligase I joins the DNA.

Genes
- NCHU2750_37280: DNA polymerase III subunit epsilon [K02342; EC 2.7.7.7]
- NCHU2750_21160: DNA polymerase III subunit epsilon [K02342; EC 2.7.7.7]
- NCHU2750_53770: DNA polymerase III subunit epsilon [K02342; EC 2.7.7.7]
- dnaE (NCHU2750_12950): DNA polymerase III alpha subunit [K02337; EC 2.7.7.7]
- dnaX (NCHU2750_38840): DNA polymerase III tau subunit [K02343; EC 2.7.7.7]
- holB (NCHU2750_17810): DNA polymerase III delta prime subunit [K02341; EC 2.7.7.7]
- holA (NCHU2750_37140): DNA polymerase III delta subunit [K02340; EC 2.7.7.7]
- holC (NCHU2750_10280): DNA polymerase III chi subunit [K02339; EC 2.7.7.7]
- dnaN (NCHU2750_40830): DNA polymerase III beta subunit [K02338; EC 2.7.7.7]
- dnaB (NCHU2750_09990): replicative DNA helicase [K02314; EC 5.6.2.3]
- dnaB (NCHU2750_28350): replicative DNA helicase [K02314; EC 5.6.2.3]
- dnaG (NCHU2750_22270): DNA primase [K02316; EC 2.7.7.101]
- ssb (NCHU2750_17620): single-stranded DNA-binding protein [K03111]
- rnhA (NCHU2750_05190): ribonuclease H [K03469; EC 3.1.26.4]
- rnhB (NCHU2750_04300): ribonuclease HII [K03470; EC 3.1.26.4]
- polA (NCHU2750_39120): DNA polymerase I [K02335; EC 2.7.7.7]
- NCHU2750_21190: NAD-dependent DNA ligase [K01972; EC 6.5.1.2]
